KBase model GCF_000949425.1: Transport, extracellular
Organism: Paenibacillus sp. IHBB 10380
5 reactions and 5 genes.
The model file names no subsystems; reactions are grouped by the subsystem or pathway that their identifiers have in BiGG, VMH, KEGG or MetaCyc, so a group may be only a fragment of its pathway.

1. calcium transport in/out via proton antiporter (rxn05514_c0), EC 2.A.19.-.-
   Ca2+ [cytosol] + H+ [extracellular space] <=> Ca2+ [extracellular space] + H+ [cytosol]
   Genes: UB51_RS04300

2. L-lactate reversible transport via proton symport (rxn05602_c0)
   H+ [extracellular space] + L-Lactate [extracellular space] <=> H+ [cytosol] + L-Lactate [cytosol]
   Genes: UB51_RS21780

3. L-lysine reversible transport via proton symport (rxn09674_c0)
   L-Lysine [extracellular space] + H+ [extracellular space] <=> L-Lysine [cytosol] + H+ [cytosol]
   Genes: UB51_RS17610

4. phosphate transport in/out via three Na+ symporter (rxn05313_c0), EC 2.A.58.-.-
   Phosphate [extracellular space] + 3 Na+ [extracellular space] <=> Phosphate [cytosol] + 3 Na+ [cytosol]
   Genes: UB51_RS03325

5. D-mannose transport in via proton symport (rxn05611_c0)
   H+ [extracellular space] + D-Mannose [extracellular space] <=> H+ [cytosol] + D-Mannose [cytosol]
   Genes: UB51_RS23950

Genes: UB51_RS04300, UB51_RS21780, UB51_RS17610, UB51_RS03325, UB51_RS23950